One subsystem of Alcanivorax-pacificus (paromita98/RECONSTRUCTION-OF-GENOME-SCALE-METABOLIC-MODEL), a genome-scale metabolic model of Isoalcanivorax pacificus: 3 reactions.

- ATP + D-Glucose → H+ + ADP + D-glucose-6-phosphate in the cytosol. ATP:D-glucose 6-phosphotransferase (EC 2.7.1.1, 2.7.1.2), no gene assigned.
- ATP + beta-D-Glucose → H+ + ADP + beta-D-Glucose 6-phosphate in the cytosol. ATP:beta-D-glucose 6-phosphotransferase (EC 2.7.1.1, 2.7.1.2), no gene assigned.
- ATP + ALPHA-D-GLUCOSE → H+ + ADP + 6-O-phosphonato-alpha-D-glucopyranose in the cytosol. ATP:alpha-D-glucose 6-phosphotransferase (EC 2.7.1.1, 2.7.1.2), no gene assigned.

Subsystem: trehalose degradation II (cytosolic)